AGORA2 Helicobacter pylori HLJHP256: O-glycan degradation
Organism: Helicobacter pylori HLJHP256
4 reactions and 1 gene.
Reactions are grouped by the subsystem they have in other AGORA2 strains.

reaction | equation | compartment | EC | gene rule | PMID
GD1b synthase | CMP-N-acetyl-beta-neuraminate(2-) + ganglioside GM1 ⇌ CMP + GD1b + H+ | cytoplasm | - | B441_RS0106815 | -
GD2 synthase | N-Acetyl-D-galactosaminyl-1,4-beta-N-acetylneuraminyl-2,3-alpha-D- galactosyl-1,4-beta-D-glucosylceramide + CMP-N-acetyl-beta-neuraminate(2-) ⇌ CMP + GD2 + H+ | cytoplasm | - | B441_RS0106815 | -
GQ1 synthase | CMP-N-acetyl-beta-neuraminate(2-) + GT1a ⇌ CMP + GQ1 + H+ | cytoplasm | - | B441_RS0106815 | -
GT1b synthase | CMP-N-acetyl-beta-neuraminate(2-) + N-acetylneuraminosyl-D-galactosyl-N-acetyl-D-galactosaminyl-(N-acetylneuraminosyl)-D-galactosyl-D-glucosylceramide dianion ⇌ CMP + GT1b + H+ | cytoplasm | - | B441_RS0106815 | -